Pathway: Bacterial chemotaxis - Haemophilus influenzae R2866 (nontypeable)
KEGG pathway hiz02030
Organism: Haemophilus influenzae R2866 (nontypeable) (Prokaryotes > Bacteria > other Gammaproteobacteria > Haemophilus)
Genes are placed on KEGG's reference pathway by orthology. The organism may not use every step.
Class: Cellular Processes > Cell motility

Chemotaxis is the process by which cells sense chemical gradients in their environment and then move towards more favorable conditions. In chemotaxis, events at the receptors control autophosphorylation of the CheA histidine kinase, and the phosphohistidine is the substrate for the response regulator CheY, which catalyzes the transfer of the phosphoryl group to a conserved aspartate. The resulting CheY-P can interact with the switch mechanism in the motor. This interaction causes a change in behavior, such as in direction or speed of rotation of flagella.

## Interactions and regulation (reference wiring, genes placed by orthology)
- Key: -> activation, -| inhibition, => induced expression, =| repressed expression, --- binding, -+- dissociation, ..> indirect effect, -/- lost interaction, ... state change.
- D-Ribose -> rbsB
- D-Galactose -> mglB
- Dipeptide -> hbpA

## Genes
- rbsB (R2866_0072): D-ribose ABC transporter, periplasmic-binding protein [K10439]
- mglB (R2866_1571): Galactoside ABC transporter, periplasmic binding protein [K10540]
- hbpA (R2866_1540): Dipeptide/Heme ABC transport system, periplasmic binding protein [K12368]
